KBase model GCF_000696485.1, a genome-scale metabolic model of Halomonas campaniensis: subsystems with one or two reactions
The model file names no subsystems; reactions are grouped by the subsystem or pathway that their identifiers have in BiGG, VMH, KEGG or MetaCyc, so a group may be only a fragment of its pathway.

Biosynthesis of siderophore group nonribosomal peptides
1. Isochorismate pyruvate-hydrolase, EC 3.3.2.1
   H2O + Isochorismate -> Pyruvate + 2,3-Dihydroxy-2,3-dihydrobenzoate  (cytosol)
   Genes: FF32_RS16330 and FF32_RS07930

Cysteine Metabolism
1. Sulfate adenyltransferase
   H2O + ATP + GTP + Sulfate <-> Phosphate + PPi + GDP + H+ + APS  (cytosol)
   Genes: FF32_RS17910 and FF32_RS17530 and FF32_RS17915 and FF32_RS17535

S-adenosyl-L-methionine cycle I
1. S-ribosylhomocysteine lyase, EC 4.4.1.21
   S-Ribosylhomocysteine -> Homocysteine + 4-5-dihydroxy-2-3-pentanedione  (cytosol)
   Genes: FF32_RS01730

Methane metabolism
1. ATP:D-fructose-6-phosphate 1-phosphotransferase, EC 2.7.1.11
   ATP + D-fructose-6-phosphate <-> ADP + H+ + D-fructose-1,6-bisphosphate  (cytosol)
   Genes: FF32_RS15720
2. D-fructose-1,6-bisphosphate D-glyceraldehyde-3-phosphate-lyase (glycerone-phosphate-forming), EC 4.1.2.13
   D-fructose-1,6-bisphosphate <-> Glycerone-phosphate + Glyceraldehyde3-phosphate  (cytosol)
   Genes: FF32_RS06345

glycerol-3-phosphate to cytochrome bo oxidase electron transfer
1. sn-glycerol 3-phosphate:ubiquinone-8 oxidoreductase, EC 1.1.5.3, 1.1.99.5
   Glycerol-3-phosphate + Ubiquinone-8 -> Glycerone-phosphate + Ubiquinol-8  (cytosol)
   Genes: FF32_RS16165
2. anaerobic glycerol-3-phosphate dehydrogenase, EC 1.1.5.3, 1.1.99.5
   Glycerol-3-phosphate + 2-Demethylmenaquinone 8 -> Glycerone-phosphate + 2-Demethylmenaquinol 8  (cytosol)
   Genes: FF32_RS16165

superpathway of (Kdo)2-lipid A biosynthesis
1. D-arabinose-5-phosphate aldose-ketose-isomerase, EC 5.3.1.13
   D-Arabinose5-phosphate <-> D-Ribulose5-phosphate  (cytosol)
   Genes: FF32_RS17150

(aminomethyl)phosphonate degradation
1. diphosphate phosphohydrolase, EC 3.6.1.1
   H2O + PPi -> 2 Phosphate + H+  (cytosol)
   Genes: FF32_RS15730 and FF32_RS01725

Pentose and glucuronate interconversions
1. ATP:D-ribulose 5-phosphotransferase, EC 2.7.1.16, 2.7.1.47
   ATP + D-Ribulose <-> ADP + H+ + D-Ribulose5-phosphate  (cytosol)
   Genes: FF32_RS05840
2. UTP:alpha-D-glucose-1-phosphate uridylyltransferase, EC 2.7.7.9
   UTP + Glucose-1-phosphate <-> PPi + UDP-glucose  (cytosol)
   Genes: FF32_RS17860

Taurine and hypotaurine metabolism
1. ATP:acetate phosphotransferase, EC 2.7.2.1, 2.7.2.15
   ATP + Acetate <-> ADP + Acetylphosphate  (cytosol)
   Genes: FF32_RS10350 and FF32_RS15840
2. acetyl-CoA:phosphate acetyltransferase, EC 2.3.1.8
   Phosphate + Acetyl-CoA <-> CoA + Acetylphosphate  (cytosol)
   Genes: FF32_RS10345 and FF32_RS15845

Polycyclic aromatic hydrocarbon degradation
1. 1-hydroxy-2-naphthoate,NADH:oxygen oxidoreductase (2-hydroxylating, decarboxylating), EC 1.14.13.1, 1.14.13.135
   NADH + O2 + 2 H+ + 1-Hydroxy-2-naphthoate -> H2O + NAD + CO2 + 1,2-Naphthalenediol  (cytosol)
   Genes: FF32_RS13540

spermine and spermidine degradation I
1. Spermidine acetyltransferase, EC 2.3.1.57
   Acetyl-CoA + Spermidine -> CoA + H+ + N1-Acetylspermidine  (cytosol)
   Genes: FF32_RS10005

Purine and Pyrimidine Biosynthesis
1. dihydroorotic acid (menaquinone-8), EC 1.3.3.1
   S-Dihydroorotate + Menaquinone 8 -> Orotate + Menaquinol 8  (cytosol)
   Genes: FF32_RS11185

poly(ribitol phosphate) wall teichoic acid biosynthesis I (B. subtilis)
1. UDP-N-acetyl-D-mannosamine:N-acetyl-beta-D-glucosaminyldiphosphoundecaprenol beta-1,4-N-acetylmannosaminyltransferase, EC 2.4.1.187
   UDP-N-acetyl-D-mannosamine + Undecaprenyl diphospho N-acetyl-glucosamine <-> UDP + N-Acetyl-beta-D-mannosaminyl-1,4-N-acetyl-D- glucosaminyldiphosphoundecaprenol  (cytosol)
   Genes: FF32_RS18085

Cyanoamino acid metabolism
1. (5-Glutamyl)-peptide:amino-acid 5-glutamyltransferase, EC 2.3.2.2
   L-Glutamate + L-3-Cyanoalanine <-> H2O + gamma-Glutamyl-beta-cyanoalanine  (cytosol)
   Genes: FF32_RS10110 and FF32_RS07585

Vitamin B12 metabolism
1. Precorrin 3A + Oxygen <=> Precorrin 3B
   0.5 O2 + H+ + Precorrin 3A <-> Precorrin 3B  (cytosol)
   Genes: FF32_RS12770

Phosphonate and phosphinate metabolism
1. (2-Aminoethyl)phosphonate:pyruvate aminotransferase, EC 2.6.1.37
   Pyruvate + Ciliatine <-> L-Alanine + Phosphonoacetaldehyde  (cytosol)
   Genes: FF32_RS03910
2. 2-Phosphonoacetaldehyde phosphonohydrolase, EC 3.11.1.1
   H2O + Phosphonoacetaldehyde -> Phosphate + H+ + Acetaldehyde  (cytosol)
   Genes: FF32_RS03905

catechol degradation to beta-ketoadipate
1. 2,5-Dihydro-5-oxofuran-2-acetate lyase (decyclizing), EC 5.5.1.1
   Muconolactone <-> H+ + cis,cis-Muconate  (cytosol)
   Genes: FF32_RS05540
2. 5-oxo-2,5-dihydrofuran-2-acetate delta3-delat2-isomerase, EC 5.3.3.4
   Muconolactone <-> 3-oxoadipate-enol-lactone  (cytosol)
   Genes: FF32_RS05535

superpathway of phospholipid biosynthesis I (bacteria)
1. acyl-CoA:sn-glycerol-3-phosphate 1-O-acyltransferase, EC 2.3.1.15
   Glycerol-3-phosphate + strcoa -> CoA + 1-octadecanoyl-sn-glycerol 3-phosphate  (cytosol)
   Genes: FF32_RS01475 and FF32_RS16825

Carbon fixation in photosynthetic organisms
1. Sedoheptulose 1,7-bisphosphate D-glyceraldehyde-3-phosphate-lyase, EC 4.1.2.-, 4.1.2.13
   Sedoheptulose 1,7-bisphosphate <-> Glycerone-phosphate + D-Erythrose4-phosphate  (cytosol)
   Genes: FF32_RS06345
2. D-Fructose 6-phosphate:D-glyceraldehyde-3-phosphate glycolaldehyde transferase, EC 2.2.1.1
   D-fructose-6-phosphate + Glyceraldehyde3-phosphate <-> D-Xylulose5-phosphate + D-Erythrose4-phosphate  (cytosol)
   Genes: FF32_RS06370

Peptidoglycan Metabolism
1. Undecaprenyl-diphospho-N-acetylmuramoyl-(N-acetylglucosamine)-, EC 6.3.1.2
   ATP + NH3 + Undecaprenyl-diphospho-N-acetylmuramoyl-(N-acetylglucosamine)-L-alanyl-D-glutamyl-L-lysyl-D-alanyl-D-alanine -> ADP + Phosphate + H+ + Undecaprenyl-diphospho-N-acetylmuramoyl-(N-acetylglucosamine)-L-alanyl-D-glutaminyl-L-lysyl-D-alanyl-D-alanine  (cytosol)
   Genes: FF32_RS07275

Aminobenzoate degradation
1. Acylamide aminohydrolase, EC 3.5.1.4
   H2O + Benzamide -> NH3 + Benzoate  (cytosol)
   Genes: FF32_RS14280 and FF32_RS13500 and FF32_RS01770

Transport, periplasmatic
1. Uridine permease
   H+ [extracellular space] + Uridine [extracellular space] <-> H+ [cytosol] + Uridine [cytosol]
   Genes: FF32_RS10305

superoxide radicals degradation
1. Superoxide:superoxide oxidoreductase, EC 1.15.1.1
   2 H+ + 2 O2- -> O2 + H2O2  (cytosol)
   Genes: FF32_RS16745 or FF32_RS08850

superpathway of chorismate metabolism
1. GTP 7,8-8,9-dihydrolase, EC 3.5.4.16
   H2O + GTP -> Formate + H+ + 7,8-Dihydroneopterin 3'-triphosphate  (cytosol)
   Genes: FF32_RS15775 or FF32_RS01705
2. 1,4-dihydroxy-2-naphthoate octaprenyltransferase, EC 2.5.1.74
   1-4-Dihydroxy-2-naphthoate + Farnesylfarnesylgeraniol -> CO2 + PPi + 2-Demethylmenaquinol 8  (cytosol)

Citric Acid Cycle
1. fumarate reductase, EC 1.3.99.1
   Fumarate + Menaquinol 8 <-> Succinate + Menaquinone 8  (cytosol)
   Genes: FF32_RS10875 or (FF32_RS10870 and FF32_RS10865) or (FF32_RS10880 and FF32_RS10875)
2. fumarate reductase, EC 1.3.99.1
   Fumarate + 2-Demethylmenaquinol 8 <-> Succinate + 2-Demethylmenaquinone 8  (cytosol)
   Genes: FF32_RS10875 or (FF32_RS10870 and FF32_RS10865) or (FF32_RS10880 and FF32_RS10875)

Dioxin degradation
1. salicylate,NADH:oxygen oxidoreductase (1-hydroxylating, decarboxylating), EC 1.14.13.1
   NADH + O2 + 2 H+ + SALC -> H2O + NAD + CO2 + Catechol  (cytosol)
   Genes: FF32_RS13540

rubber biosynthesis
1. Farnesyl diphosphate:Isopentenyl diphosphate farnesyl cistransferase, EC 2.5.1.-
   Isopentenyldiphosphate + Farnesyldiphosphate -> PPi + H+ + trans,trans,cis-Geranylgeranyl diphosphate  (cytosol)
   Genes: FF32_RS08595

Lipid A-core biosynthesis (E. coli K-12)
1. heptosyltransferase I (LPS core synthesis), EC 2.4.-.-
   3 H+ + kdo2-lipid a + ADP-L-glycero-D-manno-heptose -> ADP + heptosyl-kdo2-lipidA  (cytosol)
2. heptosyltransferase II (LPS core synthesis), EC 2.-.-.-
   ADP-L-glycero-D-manno-heptose + heptosyl-kdo2-lipidA <-> ADP + heptosyl-heptosyl-kdo2-lipidA  (cytosol)
   Genes: FF32_RS06185 and FF32_RS06155

Alanine and Aspartate Metabolism
1. D-Amino acid dehydrogenase, EC 1.4.99.1
   H2O + FAD + H+ + D-Alanine <-> NH3 + Pyruvate + FADH2  (cytosol)
   Genes: FF32_RS03750 and FF32_RS07600 and FF32_RS15010

Lipids
1. acyl-CoA dehydrogenase (hexadecanoyl-CoA)
   NADH + H+ + (2E)-Hexadecenoyl-CoA -> NAD + Palmitoyl-CoA  (cytosol)
   Genes: FF32_RS16130

ATP biosynthesis
1. F(1)-ATPase, EC 3.6.3.14, 7.1.2.2
   ADP [cytosol] + Phosphate [cytosol] + 4 H+ [extracellular space] <-> H2O [cytosol] + ATP [cytosol] + 3 H+ [cytosol]
   Genes: FF32_RS05945 and FF32_RS05930 and FF32_RS05940 and FF32_RS05925 and FF32_RS05965 and FF32_RS05935

adenosylcobalamin biosynthesis II (aerobic)
1. S-adenosyl-L-methionine:uroporphyrinogen-III C-methyltransferase, EC 2.1.1.107
   S-Adenosyl-L-methionine + UroporphyrinogenIII <-> S-Adenosyl-homocysteine + H+ + Precorrin 1  (cytosol)
   Genes: FF32_RS13695 and FF32_RS10075
2. S-adenosyl-L-methionine:precorrin-1 C-methyltransferase, EC 2.1.1.107
   S-Adenosyl-L-methionine + Precorrin 1 <-> S-Adenosyl-homocysteine + Precorrin 2  (cytosol)
   Genes: FF32_RS13695 and FF32_RS10075

D-Alanine metabolism
1. alanine racemase, EC 5.1.1.1
   L-Alanine <-> D-Alanine  (cytosol)
   Genes: FF32_RS01550 and FF32_RS17700
2. D-AlanineD-Alanine ligase (ADP-forming), EC 6.3.2.4
   ATP + 2 D-Alanine -> ADP + Phosphate + H+ + Ala-Ala  (cytosol)

Transport, extracellular
1. L-lactate reversible transport via proton symport
   H+ [extracellular space] + L-Lactate [extracellular space] <-> H+ [cytosol] + L-Lactate [cytosol]
   Genes: FF32_RS02050
2. calcium transport in/out via proton antiporter, EC 2.A.19.-.-
   Ca2+ [extracellular space] + H+ [cytosol] -> Ca2+ [cytosol] + H+ [extracellular space]

superpathway of methylglyoxal degradation
1. D-lactate dehydrogenase, EC 1.1.-.-, 1.1.2.4, 1.1.5.-
   D-Lactate + Ubiquinone-8 -> Pyruvate + Ubiquinol-8  (cytosol)
   Genes: FF32_RS05325

aerobic respiration I (cytochrome c)
1. dihydronicotinamide adenine dinucleotide-coenzyme Q reductase, EC 1.6.5.2, 1.6.5.3, 1.6.5.9
   NADH + H+ + Ubiquinone-8 -> NAD + Ubiquinol-8  (cytosol)
   Genes: FF32_RS11680
2. fumarate reductase complex (i.e. FRD, involved in anaerobic respiration, repressed in aerobic respiration), EC 1.3.5.1, 1.3.99.1
   Succinate + Ubiquinone-8 <-> Fumarate + Ubiquinol-8  (cytosol)
   Genes: FF32_RS10875 or (FF32_RS10870 and FF32_RS10865) or (FF32_RS10880 and FF32_RS10875)

Selenocompound metabolism
1. ATP:selenide, water phosphotransferase, EC 2.7.9.3
   H2O + ATP + Selenide <-> Phosphate + AMP + 2 H+ + Selenophosphate  (cytosol)
   Genes: FF32_RS08720 and FF32_RS02895

pyruvate fermentation to hexanol (engineered)
1. trans-2-hexenoyl-CoA  reductase (NAD+), EC 1.3.1.44
   NADH + H+ + (2E)-Hexenoyl-CoA -> NAD + Hexanoyl-CoA  (cytosol)
   Genes: FF32_RS16130

long-chain fatty acid activation
1. acyl-coenzyme A ligase, EC 6.2.1.3
   ATP + CoA + ocdca -> PPi + AMP + H+ + strcoa  (cytosol)
   Genes: FF32_RS10585 and FF32_RS12120 and FF32_RS09855 and FF32_RS11920 and FF32_RS16535
2. acyl-coenzyme A ligase, EC 6.2.1.3
   ATP + CoA + Myristic acid -> PPi + AMP + H+ + Myristoyl-CoA  (cytosol)
   Genes: FF32_RS10585 and FF32_RS12120 and FF32_RS09855 and FF32_RS11920 and FF32_RS16535

L-valine degradation I
1. isobutyryl-CoA dehydrogenase, EC 1.3.8.-
   FADH2 + Methacrylyl-CoA -> FAD + H+ + Isobutyryl-CoA  (cytosol)
   Genes: FF32_RS16470

Valine, leucine, and isoleucine metabolism
1. 3-Hydroxy-2-methylpropanoate:NAD+ oxidoreductase, EC 1.1.1.31
   NAD + 3-Hydroxyisobutyrate <-> NADH + H+ + 3-Oxo-2-methylpropanoate  (cytosol)
   Genes: (FF32_RS16460 and FF32_RS04135 and FF32_RS05685) or (FF32_RS12170 and FF32_RS17635 and FF32_RS12045 and FF32_RS17640)

Carbon fixation pathways in prokaryotes
1. Succinate:(acceptor) oxidoreductase, EC 1.3.99.1
   Fumarate + FADH2 -> FAD + Succinate + H+  (cytosol)
   Genes: FF32_RS10865 or FF32_RS10870 or (FF32_RS10880 and FF32_RS10875)

superpathway of cytosolic glycolysis (plants), pyruvate dehydrogenase and TCA cycle
1. 2-Oxoglutarate dehydrogenase complex, EC 1.2.1.M9, 1.2.4.2, 1.8.1.4
   NAD + CoA + 2-Oxoglutarate <-> NADH + CO2 + Succinyl-CoA  (cytosol)
   Genes: FF32_RS10885 or FF32_RS10895 or FF32_RS10890

Channel-type facilitator
1. potassium transport out via proton antiport, EC 2.A.37.-.-
   H+ [extracellular space] + K+ [cytosol] <-> H+ [cytosol] + K+ [extracellular space]
   Genes: (FF32_RS12600 and FF32_RS08970) or (FF32_RS12570 and FF32_RS08975)

Styrene degradation
1. AMID5, EC 3.5.1.4
   H2O + Acrylamide -> NH3 + Acrylate  (cytosol)
   Genes: FF32_RS14280 and FF32_RS13500 and FF32_RS01770

Carbohydrates and related molecules
1. (R,R)-tartrate carboxy-lyase (D-glycerate-forming), EC 4.1.1.73
   H+ + Tartrate -> CO2 + Glycerate  (cytosol)
   Genes: FF32_RS00365

Inositol Metabolism
1. rxn03931, EC 3.7.1.-
   H2O + DKDI -> H+ + DKH  (cytosol)
   Genes: FF32_RS03850

Nucleotide Metabolism
1. adenylate kinase (Inorganic triphosphate)
   AMP + Triphosphate <-> ADP + PPi  (cytosol)
   Genes: FF32_RS02230

superpathway of histidine, purine, and pyrimidine biosynthesis
1. (S)-dihydroorotate:quinone oxidoreductase, EC 1.3.3.1, 1.3.5.2
   S-Dihydroorotate + Ubiquinone-8 -> Orotate + Ubiquinol-8  (cytosol)
   Genes: FF32_RS11185

Transport, Outer Membrane Porin
1. Potassium uptake, EC 1.A.1.-.-
   K+ [extracellular space] <-> K+ [cytosol]
   Genes: FF32_RS05060 and FF32_RS11605 and FF32_RS10235

Respiration
1. Ferredoxin:NADP+ oxidoreductase, EC 1.18.1.2
   NADP + H+ + Reducedferredoxin <-> NADPH + Oxidizedferredoxin  (cytosol)
   Genes: FF32_RS05230

sedoheptulose bisphosphate bypass
1. ATP:Sedoheptulose 7-phosphate 1-phosphotransferase, EC 2.7.1.11
   ATP + Sedoheptulose7-phosphate <-> ADP + H+ + Sedoheptulose 1,7-bisphosphate  (cytosol)
   Genes: FF32_RS15720

pentose phosphate pathway (oxidative branch) I
1. D-glucose-6-phosphate:NADP+ 1-oxidoreductase, EC 1.1.1.363, 1.1.1.49
   NADP + D-glucose-6-phosphate <-> NADPH + H+ + 6-phospho-D-glucono-1-5-lactone  (cytosol)
   Genes: FF32_RS12620

Fatty acid activation
1. fatty-acid--CoA ligase (octadecenoate)
   ATP + CoA + octadecenoate -> PPi + AMP + Octadecenoyl-CoA  (cytosol)
   Genes: FF32_RS10585 and FF32_RS12120 and FF32_RS09855 and FF32_RS11920 and FF32_RS16535

L-lysine biosynthesis I
1. L-Aspartate-4-semialdehyde hydro-lyase (adding pyruvate and cyclizing), EC 4.2.1.52
   Pyruvate + L-Aspartate4-semialdehyde -> 2 H2O + H+ + Dihydrodipicolinate  (cytosol)

Teichoic acid biosynthesis
1. trans-hexaprenyltranstransferase, EC 2.5.1.-, 2.5.1.30
   Isopentenyldiphosphate + all-trans-Hexaprenyl diphosphate -> PPi + H+ + all-trans-Heptaprenyl diphosphate  (cytosol)

Fatty acid synthesis
1. Fatty acid biosynthesis (n-C18:0)
   16 NADPH + 15 H+ + Acetoacetyl-ACP + 7 Malonyl-acyl-carrierprotein- -> 8 H2O + 16 NADP + 7 CO2 + 7 ACP + Octadecanoyl-ACP  (cytosol)